Transport in an organism or community that the file does not name
Subsystem of bin29.mdl (vicru93/Community-scale-metabolic-modelling-in-AD), a genome-scale metabolic model of an organism or community that the file does not name. It holds 52 reactions and 87 genes.
The model file names no subsystems; reactions are grouped by the subsystem or pathway that their identifiers have in BiGG, VMH, KEGG or MetaCyc, so a group may be only a fragment of its pathway.

reaction | equation | compartment | EC | gene rule | PMID
rxn05614_c0: L-methionine R-oxide transport via ABC system | H2O [cytosol] + ATP [cytosol] + L-methionine R-oxide [extracellular space] -> ADP [cytosol] + Phosphate [cytosol] + H+ [cytosol] + L-methionine R-oxide [cytosol] | several | - | bin29.fa_assembly.RAST.CDS.3147_mRNA and bin29.fa_assembly.RAST.CDS.3148_mRNA and bin29.fa_assembly.RAST.CDS.3147 and bin29.fa_assembly.RAST.CDS.3148 | -
rxn10344_c0: Lead (Pb+2) ABC transporter | H2O [cytosol] + ATP [cytosol] + Pb [cytosol] -> ADP [cytosol] + Phosphate [cytosol] + H+ [cytosol] + Pb [extracellular space] | several | - | bin29.fa_assembly.RAST.CDS.2063 and bin29.fa_assembly.RAST.CDS.2046 | -
rxn05167_c0: D-xylose transport via ABC system | H2O [cytosol] + ATP [cytosol] + Xylose [extracellular space] -> ADP [cytosol] + Phosphate [cytosol] + H+ [cytosol] + Xylose [cytosol] | several | - | bin29.fa_assembly.RAST.CDS.1943 and bin29.fa_assembly.RAST.CDS.1943_mRNA | -
rxn05542_c0: oligopeptide-transporting ATPase | H2O [cytosol] + ATP [cytosol] + L-alanylglycine [extracellular space] -> ADP [cytosol] + Phosphate [cytosol] + H+ [cytosol] + L-alanylglycine [cytosol] | several | 3.6.3.23 | bin29.fa_assembly.RAST.CDS.1229_mRNA and bin29.fa_assembly.RAST.CDS.1229 | -
rxn05545_c0: Dipeptide transport via ABC system (ala-thr) | H2O [cytosol] + ATP [cytosol] + ala-L-Thr-L [extracellular space] -> ADP [cytosol] + Phosphate [cytosol] + H+ [cytosol] + ala-L-Thr-L [cytosol] | several | 3.A.1.5.- | bin29.fa_assembly.RAST.CDS.1229_mRNA and bin29.fa_assembly.RAST.CDS.1229 | -
rxn11268_c0: phosphate ABC transporter permease protein | PPi [cytosol] + H+ [cytosol] -> PPi [extracellular space] + H+ [extracellular space] | several | - | bin29.fa_assembly.RAST.CDS.2854 and bin29.fa_assembly.RAST.CDS.2854_mRNA | -
rxn05541_c0: Dipeptide transport via ABC system (ala-glu) | H2O [cytosol] + ATP [cytosol] + ala-L-glu-L [extracellular space] -> ADP [cytosol] + Phosphate [cytosol] + H+ [cytosol] + ala-L-glu-L [cytosol] | several | 3.A.1.5.- | bin29.fa_assembly.RAST.CDS.1229_mRNA and bin29.fa_assembly.RAST.CDS.1229 | -
rxn05516_c0: Cadmium-translocating P-type ATPase | H2O [cytosol] + ATP [cytosol] + Cd2+ [cytosol] -> ADP [cytosol] + Phosphate [cytosol] + H+ [cytosol] + Cd2+ [extracellular space] | several | 3.6.3.46, 3.6.3.3 | bin29.fa_assembly.RAST.CDS.2063 and bin29.fa_assembly.RAST.CDS.2046 | -
rxn05158_c0: ATP phosphohydrolase (glycerol-3-phosphate-importing) | H2O [cytosol] + ATP [cytosol] + Glycerol-3-phosphate [extracellular space] -> ADP [cytosol] + Phosphate [cytosol] + H+ [cytosol] + Glycerol-3-phosphate [cytosol] | several | 3.6.3.20 | bin29.fa_assembly.RAST.CDS.771 | -
rxn05526_c0: chromate transport out via proton antiport | H+ [extracellular space] + chromate [cytosol] <-> H+ [cytosol] + chromate [extracellular space] | several | 2.A.51.-.- | bin29.fa_assembly.RAST.CDS.3000 and bin29.fa_assembly.RAST.CDS.3000_mRNA | -
rxn05535_c0: oligopeptide-transporting ATPase | H2O [cytosol] + ATP [cytosol] + Gly-Met [extracellular space] -> ADP [cytosol] + Phosphate [cytosol] + H+ [cytosol] + Gly-Met [cytosol] | several | 3.6.3.23 | bin29.fa_assembly.RAST.CDS.1229_mRNA and bin29.fa_assembly.RAST.CDS.1229 | -
rxn05145_c0: phosphate-transporting ATPase | H2O [cytosol] + ATP [cytosol] + Phosphate [extracellular space] -> ADP [cytosol] + 2 Phosphate [cytosol] + H+ [cytosol] | several | 3.6.3.27, 7.3.2.1 | bin29.fa_assembly.RAST.CDS.2651 and bin29.fa_assembly.RAST.CDS.1289 and bin29.fa_assembly.RAST.CDS.3035_mRNA and bin29.fa_assembly.RAST.CDS.1817 and bin29.fa_assembly.RAST.CDS.2697 and bin29.fa_assembly.RAST.CDS.1289_mRNA and bin29.fa_assembly.RAST.CDS.3035 and bin29.fa_assembly.RAST.CDS.1817_mRNA and bin29.fa_assembly.RAST.CDS.2697_mRNA and bin29.fa_assembly.RAST.CDS.2651_mRNA | -
rxn05219_c0: nonpolar-amino-acid-transporting ATPase | H2O [cytosol] + ATP [cytosol] + L-Methionine [extracellular space] -> ADP [cytosol] + Phosphate [cytosol] + L-Methionine [cytosol] + H+ [cytosol] | several | 3.6.3.22 | bin29.fa_assembly.RAST.CDS.3148 and bin29.fa_assembly.RAST.CDS.2917 and bin29.fa_assembly.RAST.CDS.3147_mRNA and bin29.fa_assembly.RAST.CDS.3147 and bin29.fa_assembly.RAST.CDS.3146 and bin29.fa_assembly.RAST.CDS.3148_mRNA | -
rxn05150_c0: zinc transport via ABC system | H2O [cytosol] + ATP [cytosol] + Zn2+ [extracellular space] -> ADP [cytosol] + Phosphate [cytosol] + Zn2+ [cytosol] + H+ [cytosol] | several | 3.A.1.15.-, 7.2.2.s | bin29.fa_assembly.RAST.CDS.456 and bin29.fa_assembly.RAST.CDS.455_mRNA and bin29.fa_assembly.RAST.CDS.455 and bin29.fa_assembly.RAST.CDS.456_mRNA | -
rxn05533_c0: oligopeptide-transporting ATPase | H2O [cytosol] + ATP [cytosol] + ala-L-asp-L [extracellular space] -> ADP [cytosol] + Phosphate [cytosol] + H+ [cytosol] + ala-L-asp-L [cytosol] | several | 3.6.3.23 | bin29.fa_assembly.RAST.CDS.1229_mRNA and bin29.fa_assembly.RAST.CDS.1229 | -
rxn12850_c0: Gly-Phe ABC transporters | H2O [cytosol] + ATP [cytosol] + Gly-Phe [extracellular space] -> ADP [cytosol] + Phosphate [cytosol] + H+ [cytosol] + Gly-Phe [cytosol] | several | 3.A.1.5.- | bin29.fa_assembly.RAST.CDS.1229_mRNA and bin29.fa_assembly.RAST.CDS.1229 | -
rxn05175_c0: spermidine transport via ABC system | H2O [cytosol] + ATP [cytosol] + Spermidine [extracellular space] -> ADP [cytosol] + Phosphate [cytosol] + H+ [cytosol] + Spermidine [cytosol] | several | 3.6.3.31 | bin29.fa_assembly.RAST.CDS.366 and bin29.fa_assembly.RAST.CDS.366_mRNA and bin29.fa_assembly.RAST.CDS.369 and bin29.fa_assembly.RAST.CDS.368_mRNA and bin29.fa_assembly.RAST.CDS.367_mRNA and bin29.fa_assembly.RAST.CDS.369_mRNA and bin29.fa_assembly.RAST.CDS.368 and bin29.fa_assembly.RAST.CDS.367 | -
rxn05183_c0: D-methionine transport via ABC system | H2O [cytosol] + ATP [cytosol] + D-Methionine [extracellular space] -> ADP [cytosol] + Phosphate [cytosol] + H+ [cytosol] + D-Methionine [cytosol] | several | 7.4.2.j | bin29.fa_assembly.RAST.CDS.3147_mRNA and bin29.fa_assembly.RAST.CDS.3148_mRNA and bin29.fa_assembly.RAST.CDS.3147 and bin29.fa_assembly.RAST.CDS.3148 | -
rxn12848_c0: Gly-Cys ABC transporters | H2O [cytosol] + ATP [cytosol] + Gly-Cys [extracellular space] -> ADP [cytosol] + Phosphate [cytosol] + H+ [cytosol] + Gly-Cys [cytosol] | several | 3.A.1.5.- | bin29.fa_assembly.RAST.CDS.1229_mRNA and bin29.fa_assembly.RAST.CDS.2350 and bin29.fa_assembly.RAST.CDS.1229 and bin29.fa_assembly.RAST.CDS.2351 | -
rxn05163_c0: putrescine transport via ABC system | H2O [cytosol] + ATP [cytosol] + Putrescine [extracellular space] -> ADP [cytosol] + Phosphate [cytosol] + H+ [cytosol] + Putrescine [cytosol] | several | 3.6.3.31 | bin29.fa_assembly.RAST.CDS.366 and bin29.fa_assembly.RAST.CDS.366_mRNA and bin29.fa_assembly.RAST.CDS.369 and bin29.fa_assembly.RAST.CDS.368_mRNA and bin29.fa_assembly.RAST.CDS.367_mRNA and bin29.fa_assembly.RAST.CDS.369_mRNA and bin29.fa_assembly.RAST.CDS.368 and bin29.fa_assembly.RAST.CDS.367 | -
rxn05547_c0: oligopeptide-transporting ATPase | H2O [cytosol] + ATP [cytosol] + Gly-Gln [extracellular space] -> ADP [cytosol] + Phosphate [cytosol] + H+ [cytosol] + Gly-Gln [cytosol] | several | 3.6.3.23 | bin29.fa_assembly.RAST.CDS.1229_mRNA and bin29.fa_assembly.RAST.CDS.1229 | -
rxn05645_c0: riboflavin transport in via proton symport | H+ [extracellular space] + Riboflavin [extracellular space] <-> H+ [cytosol] + Riboflavin [cytosol] | several | - | bin29.fa_assembly.RAST.CDS.1147 and bin29.fa_assembly.RAST.CDS.1147_mRNA | -
rxn05608_c0: ATP phosphohydrolase (disaccharide-importing) | H2O [cytosol] + ATP [cytosol] + Amylotriose [extracellular space] -> ADP [cytosol] + Phosphate [cytosol] + H+ [cytosol] + Amylotriose [cytosol] | several | 3.6.3.18 | bin29.fa_assembly.RAST.CDS.1799 and bin29.fa_assembly.RAST.CDS.1799_mRNA | -
rxn05170_c0: Maltose-ABC transport | H2O [cytosol] + ATP [cytosol] + Maltose [extracellular space] -> ADP [cytosol] + Phosphate [cytosol] + H+ [cytosol] + Maltose [cytosol] | several | 3.6.3.18, 3.6.3.19 | (bin29.fa_assembly.RAST.CDS.1799 and bin29.fa_assembly.RAST.CDS.1799_mRNA) or (bin29.fa_assembly.RAST.CDS.1801 and bin29.fa_assembly.RAST.CDS.1800_mRNA and bin29.fa_assembly.RAST.CDS.1801_mRNA and bin29.fa_assembly.RAST.CDS.1800) or (bin29.fa_assembly.RAST.CDS.2506 and bin29.fa_assembly.RAST.CDS.2506_mRNA and bin29.fa_assembly.RAST.CDS.3111_mRNA and bin29.fa_assembly.RAST.CDS.2437_mRNA and bin29.fa_assembly.RAST.CDS.2505_mRNA and bin29.fa_assembly.RAST.CDS.1239_mRNA and bin29.fa_assembly.RAST.CDS.2452_mRNA and bin29.fa_assembly.RAST.CDS.3110_mRNA and bin29.fa_assembly.RAST.CDS.3110 and bin29.fa_assembly.RAST.CDS.2436_mRNA and bin29.fa_assembly.RAST.CDS.2453 and bin29.fa_assembly.RAST.CDS.2131_mRNA and bin29.fa_assembly.RAST.CDS.2633 and bin29.fa_assembly.RAST.CDS.2452 and bin29.fa_assembly.RAST.CDS.2453_mRNA and bin29.fa_assembly.RAST.CDS.2437 and bin29.fa_assembly.RAST.CDS.2634_mRNA and bin29.fa_assembly.RAST.CDS.2633_mRNA and bin29.fa_assembly.RAST.CDS.2505 and bin29.fa_assembly.RAST.CDS.3111 and bin29.fa_assembly.RAST.CDS.2436 and bin29.fa_assembly.RAST.CDS.2634 and bin29.fa_assembly.RAST.CDS.2131 and bin29.fa_assembly.RAST.CDS.1239) | -
rxn12851_c0: Gly-Try ABC transporters | H2O [cytosol] + ATP [cytosol] + Gly-Tyr [extracellular space] -> ADP [cytosol] + Phosphate [cytosol] + H+ [cytosol] + Gly-Tyr [cytosol] | several | 3.A.1.5.- | bin29.fa_assembly.RAST.CDS.1229_mRNA and bin29.fa_assembly.RAST.CDS.1229 | -
rxn05613_c0: L-methionine S-oxide transport via ABC system | H2O [cytosol] + ATP [cytosol] + L-Methionine S-oxide [extracellular space] -> ADP [cytosol] + Phosphate [cytosol] + H+ [cytosol] + L-Methionine S-oxide [cytosol] | several | - | bin29.fa_assembly.RAST.CDS.3147_mRNA and bin29.fa_assembly.RAST.CDS.3148_mRNA and bin29.fa_assembly.RAST.CDS.3147 and bin29.fa_assembly.RAST.CDS.3148 | -
rxn05544_c0: oligopeptide-transporting ATPase | H2O [cytosol] + ATP [cytosol] + Ala-Leu [extracellular space] -> ADP [cytosol] + Phosphate [cytosol] + H+ [cytosol] + Ala-Leu [cytosol] | several | 3.6.3.23 | bin29.fa_assembly.RAST.CDS.1229_mRNA and bin29.fa_assembly.RAST.CDS.1229 | -
rxn05537_c0: oligopeptide-transporting ATPase | H2O [cytosol] + ATP [cytosol] + gly-asp-L [extracellular space] -> ADP [cytosol] + Phosphate [cytosol] + H+ [cytosol] + gly-asp-L [cytosol] | several | 3.6.3.23 | bin29.fa_assembly.RAST.CDS.1229_mRNA and bin29.fa_assembly.RAST.CDS.1229 | -
rxn05160_c0: monosaccharide-transporting ATPase | H2O [cytosol] + ATP [cytosol] + D-Ribose [extracellular space] -> ADP [cytosol] + Phosphate [cytosol] + H+ [cytosol] + D-Ribose [cytosol] | several | 3.6.3.17 | bin29.fa_assembly.RAST.CDS.2483 and bin29.fa_assembly.RAST.CDS.2483_mRNA | -
rxn05538_c0: Dipeptide transport via ABC system (gly-pro-L) | H2O [cytosol] + ATP [cytosol] + gly-pro-L [extracellular space] -> ADP [cytosol] + Phosphate [cytosol] + H+ [cytosol] + gly-pro-L [cytosol] | several | 3.A.1.5.- | bin29.fa_assembly.RAST.CDS.1229_mRNA and bin29.fa_assembly.RAST.CDS.1229 | -
rxn12849_c0: Gly-Leu ABC transporters | H2O [cytosol] + ATP [cytosol] + Gly-Leu [extracellular space] -> ADP [cytosol] + Phosphate [cytosol] + H+ [cytosol] + Gly-Leu [cytosol] | several | 3.A.1.5.- | bin29.fa_assembly.RAST.CDS.1229_mRNA and bin29.fa_assembly.RAST.CDS.1229 | -
rxn05223_c0: Biotin ABC transporter | H2O [cytosol] + ATP [cytosol] + BIOT [extracellular space] -> ADP [cytosol] + Phosphate [cytosol] + H+ [cytosol] + BIOT [cytosol] | several | - | bin29.fa_assembly.RAST.CDS.2542_mRNA and bin29.fa_assembly.RAST.CDS.2542 | -
rxn05187_c0: Vitamin ABC transport | H2O [cytosol] + ATP [cytosol] + Vitamin B12 [extracellular space] -> ADP [cytosol] + Phosphate [cytosol] + H+ [cytosol] + Vitamin B12 [cytosol] | several | - | bin29.fa_assembly.RAST.CDS.2245 and bin29.fa_assembly.RAST.CDS.2246 | -
rxn05534_c0: Dipeptide transport via ABC system (gly-glu) | H2O [cytosol] + ATP [cytosol] + gly-glu-L [extracellular space] -> ADP [cytosol] + Phosphate [cytosol] + H+ [cytosol] + gly-glu-L [cytosol] | several | - | bin29.fa_assembly.RAST.CDS.1229_mRNA and bin29.fa_assembly.RAST.CDS.1229 | -
rxn05540_c0: oligopeptide-transporting ATPase | H2O [cytosol] + ATP [cytosol] + Ala-Gln [extracellular space] -> ADP [cytosol] + Phosphate [cytosol] + H+ [cytosol] + Ala-Gln [cytosol] | several | 3.6.3.23 | bin29.fa_assembly.RAST.CDS.1229_mRNA and bin29.fa_assembly.RAST.CDS.1229 | -
rxn05536_c0: Dipeptide transport via ABC system (met-ala) | H2O [cytosol] + ATP [cytosol] + met-L-ala-L [extracellular space] -> ADP [cytosol] + Phosphate [cytosol] + H+ [cytosol] + met-L-ala-L [cytosol] | several | 3.A.1.5.- | bin29.fa_assembly.RAST.CDS.1229_mRNA and bin29.fa_assembly.RAST.CDS.1229 | -
rxn05546_c0: Dipeptide transport via ABC system (gly-asn) | H2O [cytosol] + ATP [cytosol] + gly-asn-L [extracellular space] -> ADP [cytosol] + Phosphate [cytosol] + H+ [cytosol] + gly-asn-L [cytosol] | several | 3.A.1.5.- | bin29.fa_assembly.RAST.CDS.1229_mRNA and bin29.fa_assembly.RAST.CDS.1229 | -
rxn05543_c0: oligopeptide-transporting ATPase | H2O [cytosol] + ATP [cytosol] + Ala-His [extracellular space] -> ADP [cytosol] + Phosphate [cytosol] + H+ [cytosol] + Ala-His [cytosol] | several | 3.6.3.23 | bin29.fa_assembly.RAST.CDS.1229_mRNA and bin29.fa_assembly.RAST.CDS.1229 | -
rxn08241_c0: cobalt (Co+2) transport via diffusion (extracellular to periplasm) | Co2+ [cytosol] <-> Co2+ [extracellular space] | several | - | bin29.fa_assembly.RAST.CDS.2024 and bin29.fa_assembly.RAST.CDS.2024_mRNA | -
rxn43657_c0: Zn2+:proton symport | Zn2+ [extracellular space] + H+ [extracellular space] -> Zn2+ [cytosol] + H+ [cytosol] | several | - | bin29.fa_assembly.RAST.CDS.2601_mRNA and bin29.fa_assembly.RAST.CDS.1370_mRNA and bin29.fa_assembly.RAST.CDS.2601 and bin29.fa_assembly.RAST.CDS.1370 | -
rxn05730_c0: Tetrathionate transport in via proton symport | H+ [extracellular space] + Tetrathionate [extracellular space] <-> H+ [cytosol] + Tetrathionate [cytosol] | several | - | - | -
rxn05195_c0: ATP phosphohydrolase (ferric-ion-transporting) | H2O [cytosol] + ATP [cytosol] + fe3 [extracellular space] -> ADP [cytosol] + Phosphate [cytosol] + H+ [cytosol] + fe3 [cytosol] | several | 3.6.3.30 | - | -
rxn39175_c0: TrnRxn_cpd03662 | n-Butanol [cytosol] <-> n-Butanol [extracellular space] | several | - | - | -
rxn08350_c0: D-lactate transport via proton symport (periplasm) | H+ [extracellular space] + D-Lactate [extracellular space] <-> H+ [cytosol] + D-Lactate [cytosol] | several | - | - | -
rxn05625_c0: nitrite transport in via proton symport, reversible | H+ [extracellular space] + Nitrite [extracellular space] -> H+ [cytosol] + Nitrite [cytosol] | several | - | - | -
rxn05497_c0: AMP transport in/out via proton symport | AMP [extracellular space] + H+ [extracellular space] -> AMP [cytosol] + H+ [cytosol] | several | - | - | -
rxn05520_c0: citrate transport in via Mn complex | Mn2+ [extracellular space] + H+ [extracellular space] + Citrate [extracellular space] -> Mn2+ [cytosol] + H+ [cytosol] + Citrate [cytosol] | several | - | - | -
rxn05255_c0: folate transport via proton simport | H+ [extracellular space] + Folate [extracellular space] -> H+ [cytosol] + Folate [cytosol] | several | - | - | -
rxn05513_c0: calcium efflux  via ABC system | H2O [cytosol] + ATP [cytosol] + Ca2+ [cytosol] -> ADP [cytosol] + Phosphate [cytosol] + Ca2+ [extracellular space] + H+ [cytosol] | several | 3.6.3.8, 3.6.3.- | bin29.fa_assembly.RAST.CDS.1893 and bin29.fa_assembly.RAST.CDS.1893_mRNA | -
rxn05213_c0: citrate-Ca2+:H+ symporter | Ca2+ [extracellular space] + H+ [extracellular space] + Citrate [extracellular space] -> Ca2+ [cytosol] + H+ [cytosol] + Citrate [cytosol] | several | - | - | -
rxn10481_c0: Copper transport via ABC system | H2O [cytosol] + ATP [cytosol] + Cu2+ [extracellular space] -> ADP [cytosol] + Phosphate [cytosol] + Cu2+ [cytosol] + H+ [cytosol] | several | - | bin29.fa_assembly.RAST.CDS.2063 and bin29.fa_assembly.RAST.CDS.2046 | -
rxn05528_c0: Copper-transporting ATPase | H2O [cytosol] + ATP [cytosol] + Cu2+ [cytosol] -> ADP [cytosol] + Phosphate [cytosol] + Cu2+ [extracellular space] + H+ [cytosol] | several | 3.6.3.-, 3.6.3.4 | bin29.fa_assembly.RAST.CDS.2063 and bin29.fa_assembly.RAST.CDS.2046 | -

Genes: bin29.fa_assembly.RAST.CDS.3147_mRNA, bin29.fa_assembly.RAST.CDS.3148_mRNA, bin29.fa_assembly.RAST.CDS.3147, bin29.fa_assembly.RAST.CDS.3148, bin29.fa_assembly.RAST.CDS.2063, bin29.fa_assembly.RAST.CDS.2046, bin29.fa_assembly.RAST.CDS.1943, bin29.fa_assembly.RAST.CDS.1943_mRNA, bin29.fa_assembly.RAST.CDS.1229_mRNA, bin29.fa_assembly.RAST.CDS.1229, bin29.fa_assembly.RAST.CDS.2854, bin29.fa_assembly.RAST.CDS.2854_mRNA, bin29.fa_assembly.RAST.CDS.1893, bin29.fa_assembly.RAST.CDS.1893_mRNA, bin29.fa_assembly.RAST.CDS.771, bin29.fa_assembly.RAST.CDS.3000, bin29.fa_assembly.RAST.CDS.3000_mRNA, bin29.fa_assembly.RAST.CDS.2651, bin29.fa_assembly.RAST.CDS.1289, bin29.fa_assembly.RAST.CDS.3035_mRNA, bin29.fa_assembly.RAST.CDS.1817, bin29.fa_assembly.RAST.CDS.2697, bin29.fa_assembly.RAST.CDS.1289_mRNA, bin29.fa_assembly.RAST.CDS.3035, bin29.fa_assembly.RAST.CDS.1817_mRNA, bin29.fa_assembly.RAST.CDS.2697_mRNA, bin29.fa_assembly.RAST.CDS.2651_mRNA, bin29.fa_assembly.RAST.CDS.2917, bin29.fa_assembly.RAST.CDS.3146, bin29.fa_assembly.RAST.CDS.456, bin29.fa_assembly.RAST.CDS.455_mRNA, bin29.fa_assembly.RAST.CDS.455, bin29.fa_assembly.RAST.CDS.456_mRNA, bin29.fa_assembly.RAST.CDS.366, bin29.fa_assembly.RAST.CDS.366_mRNA, bin29.fa_assembly.RAST.CDS.369, bin29.fa_assembly.RAST.CDS.368_mRNA, bin29.fa_assembly.RAST.CDS.367_mRNA, bin29.fa_assembly.RAST.CDS.369_mRNA, bin29.fa_assembly.RAST.CDS.368, bin29.fa_assembly.RAST.CDS.367, bin29.fa_assembly.RAST.CDS.2350, bin29.fa_assembly.RAST.CDS.2351, bin29.fa_assembly.RAST.CDS.1147, bin29.fa_assembly.RAST.CDS.1147_mRNA, bin29.fa_assembly.RAST.CDS.1799, bin29.fa_assembly.RAST.CDS.1799_mRNA, bin29.fa_assembly.RAST.CDS.1801, bin29.fa_assembly.RAST.CDS.1800_mRNA, bin29.fa_assembly.RAST.CDS.1801_mRNA, bin29.fa_assembly.RAST.CDS.1800, bin29.fa_assembly.RAST.CDS.2506, bin29.fa_assembly.RAST.CDS.2506_mRNA, bin29.fa_assembly.RAST.CDS.3111_mRNA, bin29.fa_assembly.RAST.CDS.2437_mRNA, bin29.fa_assembly.RAST.CDS.2505_mRNA, bin29.fa_assembly.RAST.CDS.1239_mRNA, bin29.fa_assembly.RAST.CDS.2452_mRNA, bin29.fa_assembly.RAST.CDS.3110_mRNA, bin29.fa_assembly.RAST.CDS.3110, bin29.fa_assembly.RAST.CDS.2436_mRNA, bin29.fa_assembly.RAST.CDS.2453, bin29.fa_assembly.RAST.CDS.2131_mRNA, bin29.fa_assembly.RAST.CDS.2633, bin29.fa_assembly.RAST.CDS.2452, bin29.fa_assembly.RAST.CDS.2453_mRNA, bin29.fa_assembly.RAST.CDS.2437, bin29.fa_assembly.RAST.CDS.2634_mRNA, bin29.fa_assembly.RAST.CDS.2633_mRNA, bin29.fa_assembly.RAST.CDS.2505, bin29.fa_assembly.RAST.CDS.3111, bin29.fa_assembly.RAST.CDS.2436, bin29.fa_assembly.RAST.CDS.2634, bin29.fa_assembly.RAST.CDS.2131, bin29.fa_assembly.RAST.CDS.1239, bin29.fa_assembly.RAST.CDS.2483, bin29.fa_assembly.RAST.CDS.2483_mRNA, bin29.fa_assembly.RAST.CDS.2542_mRNA, bin29.fa_assembly.RAST.CDS.2542, bin29.fa_assembly.RAST.CDS.2245, bin29.fa_assembly.RAST.CDS.2246, bin29.fa_assembly.RAST.CDS.2024, bin29.fa_assembly.RAST.CDS.2024_mRNA, bin29.fa_assembly.RAST.CDS.2601_mRNA, bin29.fa_assembly.RAST.CDS.1370_mRNA, bin29.fa_assembly.RAST.CDS.2601, bin29.fa_assembly.RAST.CDS.1370